GCA_900200035.1 (dienerlab/2026_strain_course), a genome-scale metabolic model of an organism or community that the file does not name: subsystems with one or two reactions (part 1 of 4)

PPI-HYD
1. diphosphate phosphohydrolase, EC 3.6.1.1
   H2O + PPi → 2 Phosphate + H+  (cytosol)
   Genes: FZTC01000010_1_78 or FZTC01000015_1_157
2. Triphosphate phosphohydrolase, EC 3.6.1.1
   H2O + Triphosphate → PPi + Phosphate + H+  (cytosol)
   Genes: FZTC01000010_1_78 or FZTC01000015_1_157

cyanuric acid degradation II
1. Urea-1-carboxylate amidohydrolase, EC 3.5.1.54
   H2O + 3 H+ + Allophanate → 2 CO2 + 2 NH3  (cytosol)
   Genes: FZTC01000019_1_280
2. carbamate hydro-lyase, EC 3.5.1.110
   2 H+ + Carbamate ⇌ CO2 + NH3  (cytosol)
   Genes: FZTC01000017_1_131

cyanuric acid degradation I
1. Urea-1-carboxylate amidohydrolase, EC 3.5.1.54
   H2O + 3 H+ + Allophanate → 2 CO2 + 2 NH3  (cytosol)
   Genes: FZTC01000019_1_280
2. carbamate hydro-lyase, EC 3.5.1.110
   2 H+ + Carbamate ⇌ CO2 + NH3  (cytosol)
   Genes: FZTC01000017_1_131

BACTERIOFERRITIN-PWY
1. Fe(II):oxygen oxidoreductase, EC 1.16.3.1
   4 H+ + O2 + 4 Fe2+ → 2 H2O + 4 fe3  (cytosol)
   Genes: FZTC01000014_1_282 or FZTC01000034_1_178 or FZTC01000051_1_44

dipyrromethane cofactor biosynthesis
1. porphobilinogen:(4-[2-carboxyethyl]-3-[carboxymethyl]pyrrol-2-yl)methyltransferase (hydrolysing), EC 2.5.1.61
   H2O + 4 Porphobilinogen → 4 NH3 + Hydroxymethylbilane  (cytosol)
   Genes: FZTC01000007_1_45

NA-F0F1ATPSYN
1. ATP phosphohydrolase (protein-secreting), EC 7.3.2.7
   H2O + ATP → Phosphate + H+ + ADP  (cytosol)
   Genes: FZTC01000003_1_77 or FZTC01000003_1_67 or FZTC01000009_1_37 or FZTC01000010_1_142 or FZTC01000015_1_132 or FZTC01000015_1_239 or FZTC01000015_1_240 or FZTC01000015_1_259 or FZTC01000015_1_822 or FZTC01000017_1_222 or FZTC01000017_1_288 or FZTC01000019_1_161 or FZTC01000019_1_694 or FZTC01000020_1_105 or FZTC01000021_1_65 or FZTC01000023_1_77 or FZTC01000028_1_4 or FZTC01000042_1_3 or FZTC01000052_1_79
2. Na+ F1FO ATP synthase, EC 7.2.2.1
   Phosphate [cytosol] + H+ [cytosol] + ADP [cytosol] + 4 Na+ [extracellular space] → H2O [cytosol] + ATP [cytosol] + 4 Na+ [cytosol]
   Genes: FZTC01000003_1_77

PI-ABC-TRANS
1. ATP phosphohydrolase (protein-secreting), EC 7.3.2.7
   H2O + ATP → Phosphate + H+ + ADP  (cytosol)
   Genes: FZTC01000003_1_77 or FZTC01000003_1_67 or FZTC01000009_1_37 or FZTC01000010_1_142 or FZTC01000015_1_132 or FZTC01000015_1_239 or FZTC01000015_1_240 or FZTC01000015_1_259 or FZTC01000015_1_822 or FZTC01000017_1_222 or FZTC01000017_1_288 or FZTC01000019_1_161 or FZTC01000019_1_694 or FZTC01000020_1_105 or FZTC01000021_1_65 or FZTC01000023_1_77 or FZTC01000028_1_4 or FZTC01000042_1_3 or FZTC01000052_1_79
2. phosphate-transporting ATPase, EC 3.6.3.27, 3.A.1.7.-, 7.3.2.1
   H2O [cytosol] + ATP [cytosol] + Phosphate [extracellular space] → 2 Phosphate [cytosol] + H+ [cytosol] + ADP [cytosol]
   Genes: FZTC01000003_1_67 or FZTC01000003_1_68 or FZTC01000003_1_69 or FZTC01000003_1_70 or FZTC01000017_1_271 or FZTC01000019_1_122 or FZTC01000019_1_75 or FZTC01000034_1_84 or FZTC01000052_1_80 or FZTC01000052_1_81 or FZTC01000052_1_82

arsenate detoxification III (mycothiol)
1. ATP phosphohydrolase (protein-secreting), EC 7.3.2.7
   H2O + ATP → Phosphate + H+ + ADP  (cytosol)
   Genes: FZTC01000003_1_77 or FZTC01000003_1_67 or FZTC01000009_1_37 or FZTC01000010_1_142 or FZTC01000015_1_132 or FZTC01000015_1_239 or FZTC01000015_1_240 or FZTC01000015_1_259 or FZTC01000015_1_822 or FZTC01000017_1_222 or FZTC01000017_1_288 or FZTC01000019_1_161 or FZTC01000019_1_694 or FZTC01000020_1_105 or FZTC01000021_1_65 or FZTC01000023_1_77 or FZTC01000028_1_4 or FZTC01000042_1_3 or FZTC01000052_1_79
2. arsenite efflux via ATP hydrolysis (periplasm), EC 7.3.2.7
   H2O [cytosol] + ATP [cytosol] + Arsenite [cytosol] → Phosphate [cytosol] + H+ [cytosol] + ADP [cytosol] + Arsenite [extracellular space]
   Genes: FZTC01000042_1_3

arsenate detoxification II
1. ATP phosphohydrolase (protein-secreting), EC 7.3.2.7
   H2O + ATP → Phosphate + H+ + ADP  (cytosol)
   Genes: FZTC01000003_1_77 or FZTC01000003_1_67 or FZTC01000009_1_37 or FZTC01000010_1_142 or FZTC01000015_1_132 or FZTC01000015_1_239 or FZTC01000015_1_240 or FZTC01000015_1_259 or FZTC01000015_1_822 or FZTC01000017_1_222 or FZTC01000017_1_288 or FZTC01000019_1_161 or FZTC01000019_1_694 or FZTC01000020_1_105 or FZTC01000021_1_65 or FZTC01000023_1_77 or FZTC01000028_1_4 or FZTC01000042_1_3 or FZTC01000052_1_79
2. arsenite efflux via ATP hydrolysis (periplasm), EC 7.3.2.7
   H2O [cytosol] + ATP [cytosol] + Arsenite [cytosol] → Phosphate [cytosol] + H+ [cytosol] + ADP [cytosol] + Arsenite [extracellular space]
   Genes: FZTC01000042_1_3

molybdenum cofactor biosynthesis
1. ATP phosphohydrolase (protein-secreting), EC 7.3.2.7
   H2O + ATP → Phosphate + H+ + ADP  (cytosol)
   Genes: FZTC01000003_1_77 or FZTC01000003_1_67 or FZTC01000009_1_37 or FZTC01000010_1_142 or FZTC01000015_1_132 or FZTC01000015_1_239 or FZTC01000015_1_240 or FZTC01000015_1_259 or FZTC01000015_1_822 or FZTC01000017_1_222 or FZTC01000017_1_288 or FZTC01000019_1_161 or FZTC01000019_1_694 or FZTC01000020_1_105 or FZTC01000021_1_65 or FZTC01000023_1_77 or FZTC01000028_1_4 or FZTC01000042_1_3 or FZTC01000052_1_79
2. ATP phosphohydrolase (molybdate-importing), EC 7.3.2.5
   H2O [cytosol] + ATP [cytosol] + Molybdate [extracellular space] → Phosphate [cytosol] + H+ [cytosol] + ADP [cytosol] + Molybdate [cytosol]
   Genes: FZTC01000015_1_706 or FZTC01000015_1_708

roxarsone degradation I
1. ATP phosphohydrolase (protein-secreting), EC 7.3.2.7
   H2O + ATP → Phosphate + H+ + ADP  (cytosol)
   Genes: FZTC01000003_1_77 or FZTC01000003_1_67 or FZTC01000009_1_37 or FZTC01000010_1_142 or FZTC01000015_1_132 or FZTC01000015_1_239 or FZTC01000015_1_240 or FZTC01000015_1_259 or FZTC01000015_1_822 or FZTC01000017_1_222 or FZTC01000017_1_288 or FZTC01000019_1_161 or FZTC01000019_1_694 or FZTC01000020_1_105 or FZTC01000021_1_65 or FZTC01000023_1_77 or FZTC01000028_1_4 or FZTC01000042_1_3 or FZTC01000052_1_79
2. arsenite efflux via ATP hydrolysis (periplasm), EC 7.3.2.7
   H2O [cytosol] + ATP [cytosol] + Arsenite [cytosol] → Phosphate [cytosol] + H+ [cytosol] + ADP [cytosol] + Arsenite [extracellular space]
   Genes: FZTC01000042_1_3

PWY-8421
1. ATP phosphohydrolase (protein-secreting), EC 7.3.2.7
   H2O + ATP → Phosphate + H+ + ADP  (cytosol)
   Genes: FZTC01000003_1_77 or FZTC01000003_1_67 or FZTC01000009_1_37 or FZTC01000010_1_142 or FZTC01000015_1_132 or FZTC01000015_1_239 or FZTC01000015_1_240 or FZTC01000015_1_259 or FZTC01000015_1_822 or FZTC01000017_1_222 or FZTC01000017_1_288 or FZTC01000019_1_161 or FZTC01000019_1_694 or FZTC01000020_1_105 or FZTC01000021_1_65 or FZTC01000023_1_77 or FZTC01000028_1_4 or FZTC01000042_1_3 or FZTC01000052_1_79

PWY-8422
1. ATP phosphohydrolase (protein-secreting), EC 7.3.2.7
   H2O + ATP → Phosphate + H+ + ADP  (cytosol)
   Genes: FZTC01000003_1_77 or FZTC01000003_1_67 or FZTC01000009_1_37 or FZTC01000010_1_142 or FZTC01000015_1_132 or FZTC01000015_1_239 or FZTC01000015_1_240 or FZTC01000015_1_259 or FZTC01000015_1_822 or FZTC01000017_1_222 or FZTC01000017_1_288 or FZTC01000019_1_161 or FZTC01000019_1_694 or FZTC01000020_1_105 or FZTC01000021_1_65 or FZTC01000023_1_77 or FZTC01000028_1_4 or FZTC01000042_1_3 or FZTC01000052_1_79

PWY-8423
1. ATP phosphohydrolase (protein-secreting), EC 7.3.2.7
   H2O + ATP → Phosphate + H+ + ADP  (cytosol)
   Genes: FZTC01000003_1_77 or FZTC01000003_1_67 or FZTC01000009_1_37 or FZTC01000010_1_142 or FZTC01000015_1_132 or FZTC01000015_1_239 or FZTC01000015_1_240 or FZTC01000015_1_259 or FZTC01000015_1_822 or FZTC01000017_1_222 or FZTC01000017_1_288 or FZTC01000019_1_161 or FZTC01000019_1_694 or FZTC01000020_1_105 or FZTC01000021_1_65 or FZTC01000023_1_77 or FZTC01000028_1_4 or FZTC01000042_1_3 or FZTC01000052_1_79

PWY2B4Q-9
1. ATP phosphohydrolase (protein-secreting), EC 7.3.2.7
   H2O + ATP → Phosphate + H+ + ADP  (cytosol)
   Genes: FZTC01000003_1_77 or FZTC01000003_1_67 or FZTC01000009_1_37 or FZTC01000010_1_142 or FZTC01000015_1_132 or FZTC01000015_1_239 or FZTC01000015_1_240 or FZTC01000015_1_259 or FZTC01000015_1_822 or FZTC01000017_1_222 or FZTC01000017_1_288 or FZTC01000019_1_161 or FZTC01000019_1_694 or FZTC01000020_1_105 or FZTC01000021_1_65 or FZTC01000023_1_77 or FZTC01000028_1_4 or FZTC01000042_1_3 or FZTC01000052_1_79

L-glutamine degradation II
1. L-Glutamate:NADP+ oxidoreductase (transaminating), EC 1.4.1.13
   H+ + NADPH + 2-Oxoglutarate + L-Glutamine → NADP + 2 L-Glutamate  (cytosol)
   Genes: (FZTC01000020_1_46 or FZTC01000022_1_329 or FZTC01000045_1_97) and FZTC01000045_1_96
2. L-Glutamate:NADP+ oxidoreductase (deaminating), EC 1.4.1.3, 1.4.1.4
   H2O + NADP + L-Glutamate ⇌ H+ + NH3 + NADPH + 2-Oxoglutarate  (cytosol)
   Genes: ((FZTC01000020_1_46 or FZTC01000022_1_329 or FZTC01000045_1_97) and FZTC01000045_1_96) or FZTC01000017_1_291 or FZTC01000019_1_119

urea degradation II
1. Urea amidohydrolase, EC 3.5.1.5
   H2O + 2 H+ + Urea → CO2 + 2 NH3  (cytosol)
   Genes: FZTC01000034_1_217

cyanate degradation
1. carbonate hydro-lyase (carbon-dioxide-forming), EC 4.2.1.1
   H+ + H2CO3 ⇌ H2O + CO2  (cytosol)
   Genes: FZTC01000022_1_194 and (FZTC01000022_1_195 or FZTC01000022_1_200) and FZTC01000022_1_204
2. carbamate hydro-lyase, EC 3.5.1.110
   2 H+ + Carbamate ⇌ CO2 + NH3  (cytosol)
   Genes: FZTC01000017_1_131

H2CO3-ANHYDRASE
1. carbonate hydro-lyase (carbon-dioxide-forming), EC 4.2.1.1
   H+ + H2CO3 ⇌ H2O + CO2  (cytosol)
   Genes: FZTC01000022_1_194 and (FZTC01000022_1_195 or FZTC01000022_1_200) and FZTC01000022_1_204

CO2 fixation into oxaloacetate (anaplerotic)
1. carbonate hydro-lyase (carbon-dioxide-forming), EC 4.2.1.1
   H+ + H2CO3 ⇌ H2O + CO2  (cytosol)
   Genes: FZTC01000022_1_194 and (FZTC01000022_1_195 or FZTC01000022_1_200) and FZTC01000022_1_204
2. phosphate:oxaloacetate carboxy-lyase (adding phosphate;phosphoenolpyruvate-forming), EC 4.1.1.31
   H2O + CO2 + Phosphoenolpyruvate → Phosphate + H+ + Oxaloacetate  (cytosol)
   Genes: FZTC01000006_1_81

guadinomine B biosynthesis
1. Carbon-dioxide:ammonia ligase (ADP-forming,carbamate-phosphorylating), EC 6.3.4.16
   H2O + CO2 + NH3 + 2 ATP → Phosphate + 3 H+ + 2 ADP + Carbamoylphosphate  (cytosol)
   Genes: FZTC01000014_1_191
2. ATP:carbamate phosphotransferase, EC 2.7.2.2
   ATP + Carbamate ⇌ ADP + Carbamoylphosphate  (cytosol)
   Genes: FZTC01000015_1_334 or FZTC01000020_1_41

flavin biosynthesis IV (mammalian)
1. ATP:riboflavin 5'-phosphotransferase, EC 2.7.1.26
   Riboflavin + ATP → H+ + ADP + FMN  (cytosol)
   Genes: FZTC01000014_1_164
2. ATP:FMN adenylyltransferase, EC 2.7.7.2
   ATP + FMN ⇌ PPi + FAD  (cytosol)
   Genes: FZTC01000014_1_164

L-methionine degradation I (to L-homocysteine)
1. ATP:L-methionine S-adenosyltransferase, EC 2.5.1.6
   H2O + ATP + L-Methionine → PPi + Phosphate + H+ + S-Adenosyl-L-methionine  (cytosol)
   Genes: FZTC01000034_1_94
2. ATP:L-selenomethione S-adenosyltransferase, EC 2.5.1.6
   H2O + ATP + Selenomethionine → PPi + Phosphate + H+ + Se-Adenosylselenomethionine  (cytosol)
   Genes: FZTC01000034_1_94

S-adenosyl-L-methionine biosynthesis
1. ATP:L-methionine S-adenosyltransferase, EC 2.5.1.6
   H2O + ATP + L-Methionine → PPi + Phosphate + H+ + S-Adenosyl-L-methionine  (cytosol)
   Genes: FZTC01000034_1_94
2. ATP:L-selenomethione S-adenosyltransferase, EC 2.5.1.6
   H2O + ATP + Selenomethionine → PPi + Phosphate + H+ + Se-Adenosylselenomethionine  (cytosol)
   Genes: FZTC01000034_1_94

spermine biosynthesis
1. S-adenosyl-L-methionine carboxy-lyase [(5-deoxy-5-adenosyl)(3-aminopropyl)methylsulfonium-forming], EC 4.1.1.50
   H+ + S-Adenosyl-L-methionine → CO2 + S-Adenosylmethioninamine  (cytosol)
   Genes: FZTC01000014_1_278
2. S-adenosylmethioninamine:spermidine 3-aminopropyltransferase, EC 2.5.1.16
   S-Adenosylmethioninamine + Spermidine ⇌ H+ + 5-Methylthioadenosine + Spermine  (cytosol)
   Genes: FZTC01000014_1_279

spermidine biosynthesis III
1. S-adenosyl-L-methionine carboxy-lyase [(5-deoxy-5-adenosyl)(3-aminopropyl)methylsulfonium-forming], EC 4.1.1.50
   H+ + S-Adenosyl-L-methionine → CO2 + S-Adenosylmethioninamine  (cytosol)
   Genes: FZTC01000014_1_278
2. L-arginine carboxy-lyase (agmatine-forming), EC 4.1.1.19
   H+ + L-Arginine → CO2 + Agmatine  (cytosol)
   Genes: FZTC01000014_1_352 or FZTC01000015_1_429 or FZTC01000034_1_119 or FZTC01000034_1_93

adenosine nucleotides degradation III
1. AMP phosphoribohydrolase, EC 3.2.2.4
   H2O + AMP → ribose-5-phosphate + Adenine  (cytosol)
   Genes: FZTC01000012_1_234 or FZTC01000020_1_240
2. AMP phosphoribohydrolase, EC 3.2.2.4
   H2O + AMP → Adenine + alpha-D-Ribose 5-phosphate  (cytosol)
   Genes: FZTC01000012_1_234 or FZTC01000020_1_240

adenine and adenosine salvage VI
1. ATP:adenosine 5'-phosphotransferase, EC 2.7.1.74
   ATP + Adenosine → H+ + AMP + ADP  (cytosol)

methylglyoxal degradation VII
1. Pyruvaldehyde:NAD+ oxidoreductase, EC 1.2.1.22
   H2O + NAD + 2-Oxopropanal → 2 H+ + Pyruvate + NADH  (cytosol)
   Genes: FZTC01000012_1_65 or FZTC01000014_1_61 or FZTC01000014_1_76 or FZTC01000015_1_42 or FZTC01000015_1_516 or FZTC01000017_1_115 or FZTC01000019_1_121 or FZTC01000019_1_164 or FZTC01000019_1_171 or FZTC01000019_1_464 or FZTC01000019_1_53

L-lactaldehyde degradation (aerobic)
1. Pyruvaldehyde:NAD+ oxidoreductase, EC 1.2.1.22
   H2O + NAD + 2-Oxopropanal → 2 H+ + Pyruvate + NADH  (cytosol)
   Genes: FZTC01000012_1_65 or FZTC01000014_1_61 or FZTC01000014_1_76 or FZTC01000015_1_42 or FZTC01000015_1_516 or FZTC01000017_1_115 or FZTC01000019_1_121 or FZTC01000019_1_164 or FZTC01000019_1_171 or FZTC01000019_1_464 or FZTC01000019_1_53
2. (S)-lactaldehyde:NAD+ oxidoreductase, EC 1.2.1.21
   H2O + NAD + L-Lactaldehyde → 2 H+ + NADH + L-Lactate  (cytosol)
   Genes: FZTC01000012_1_65 or FZTC01000014_1_61 or FZTC01000014_1_76 or FZTC01000015_1_42 or FZTC01000015_1_516 or FZTC01000017_1_115 or FZTC01000019_1_121 or FZTC01000019_1_164 or FZTC01000019_1_171 or FZTC01000019_1_464 or FZTC01000019_1_53

L-malate degradation II
1. (S)-malate:NAD+ oxidoreductase (decarboxylating), EC 1.1.1.38
   NAD + L-Malate → CO2 + Pyruvate + NADH  (cytosol)
   Genes: FZTC01000019_1_246 or FZTC01000022_1_325
2. oxaloacetate carboxy-lyase (pyruvate-forming), EC 1.1.1.40
   H+ + Oxaloacetate → CO2 + Pyruvate  (cytosol)
   Genes: FZTC01000014_1_180 or FZTC01000014_1_181 or FZTC01000019_1_246 or FZTC01000020_1_154 or FZTC01000022_1_325 or FZTC01000045_1_107 or FZTC01000045_1_108

D-malate degradation
1. (R)-Malate:NAD+ oxidoreductase (decarboxylating), EC 1.1.1.83
   NAD + D-Malate → CO2 + Pyruvate + NADH  (cytosol)
   Genes: FZTC01000017_1_112

L-serine degradation
1. L-serine ammonia-lyase, EC 4.3.1.19
   L-Serine → NH3 + Pyruvate  (cytosol)
   Genes: FZTC01000007_1_8
2. 2-iminopropanoate deaminase, EC 3.5.99.10
   H2O + 2-iminiopropanoate → NH3 + Pyruvate  (cytosol)

D-serine degradation
1. D-serine ammonia-lyase, EC 4.3.1.18
   D-Serine → NH3 + Pyruvate  (cytosol)
   Genes: FZTC01000003_1_20
2. 2-iminopropanoate deaminase, EC 3.5.99.10
   H2O + 2-iminiopropanoate → NH3 + Pyruvate  (cytosol)

2-aminoethylphosphonate degradation I
1. acetaldehyde:NAD+ oxidoreductase (CoA-acetylating), EC 1.2.1.10
   NAD + CoA + Acetaldehyde ⇌ H+ + NADH + Acetyl-CoA  (cytosol)
   Genes: FZTC01000019_1_722 or FZTC01000019_1_787 or FZTC01000022_1_317
2. butanal:NAD+ oxidoreductase (CoA-acylating), EC 1.2.1.10
   NAD + CoA + Butanal ⇌ H+ + NADH + Butyryl-CoA  (cytosol)
   Genes: FZTC01000019_1_722 or FZTC01000019_1_787 or FZTC01000022_1_317

triethylamine degradation
1. acetaldehyde:NAD+ oxidoreductase (CoA-acetylating), EC 1.2.1.10
   NAD + CoA + Acetaldehyde ⇌ H+ + NADH + Acetyl-CoA  (cytosol)
   Genes: FZTC01000019_1_722 or FZTC01000019_1_787 or FZTC01000022_1_317
2. butanal:NAD+ oxidoreductase (CoA-acylating), EC 1.2.1.10
   NAD + CoA + Butanal ⇌ H+ + NADH + Butyryl-CoA  (cytosol)
   Genes: FZTC01000019_1_722 or FZTC01000019_1_787 or FZTC01000022_1_317

sulfoacetaldehyde degradation IV
1. acetaldehyde:NAD+ oxidoreductase (CoA-acetylating), EC 1.2.1.10
   NAD + CoA + Acetaldehyde ⇌ H+ + NADH + Acetyl-CoA  (cytosol)
   Genes: FZTC01000019_1_722 or FZTC01000019_1_787 or FZTC01000022_1_317
2. butanal:NAD+ oxidoreductase (CoA-acylating), EC 1.2.1.10
   NAD + CoA + Butanal ⇌ H+ + NADH + Butyryl-CoA  (cytosol)
   Genes: FZTC01000019_1_722 or FZTC01000019_1_787 or FZTC01000022_1_317

acetate and ATP formation from acetyl-CoA II
1. Acetate:CoA ligase (ADP-forming), EC 6.2.1.13
   ATP + CoA + Acetate ⇌ Phosphate + ADP + Acetyl-CoA  (cytosol)
   Genes: FZTC01000022_1_433
2. Propanoate:CoA ligase (ADP-forming), EC 6.2.1.13
   ATP + CoA + Propionate ⇌ Phosphate + ADP + Propionyl-CoA  (cytosol)
   Genes: FZTC01000022_1_433

sulfoacetaldehyde degradation I
1. acetyl-CoA:phosphate acetyltransferase, EC 2.3.1.8
   Phosphate + Acetyl-CoA ⇌ CoA + Acetylphosphate  (cytosol)
   Genes: FZTC01000022_1_215 or FZTC01000022_1_320 or FZTC01000023_1_31
2. acetyl-phosphate:sulfite S-acetyltransferase (acyl-phosphate hydrolysing, 2-oxoethyl-forming), EC 2.3.3.15
   Phosphate + Sulfoacetaldehyde → Acetylphosphate + Sulfite  (cytosol)
   Genes: FZTC01000014_1_234 or FZTC01000015_1_320

sulfolactate degradation II
1. acetyl-CoA:phosphate acetyltransferase, EC 2.3.1.8
   Phosphate + Acetyl-CoA ⇌ CoA + Acetylphosphate  (cytosol)
   Genes: FZTC01000022_1_215 or FZTC01000022_1_320 or FZTC01000023_1_31
2. acetyl-phosphate:sulfite S-acetyltransferase (acyl-phosphate hydrolysing, 2-oxoethyl-forming), EC 2.3.3.15
   Phosphate + Sulfoacetaldehyde → Acetylphosphate + Sulfite  (cytosol)
   Genes: FZTC01000014_1_234 or FZTC01000015_1_320

L-glutamate degradation I
1. L-Glutamate:NAD+ oxidoreductase (deaminating), EC 1.4.1.3
   H2O + NAD + L-Glutamate ⇌ H+ + NH3 + NADH + 2-Oxoglutarate  (cytosol)
   Genes: FZTC01000017_1_291 or FZTC01000019_1_119

L-glutamate biosynthesis II
1. L-Glutamate:NAD+ oxidoreductase (deaminating), EC 1.4.1.3
   H2O + NAD + L-Glutamate ⇌ H+ + NH3 + NADH + 2-Oxoglutarate  (cytosol)
   Genes: FZTC01000017_1_291 or FZTC01000019_1_119
2. L-Glutamate:NADP+ oxidoreductase (deaminating), EC 1.4.1.3, 1.4.1.4
   H2O + NADP + L-Glutamate ⇌ H+ + NH3 + NADPH + 2-Oxoglutarate  (cytosol)
   Genes: ((FZTC01000020_1_46 or FZTC01000022_1_329 or FZTC01000045_1_97) and FZTC01000045_1_96) or FZTC01000017_1_291 or FZTC01000019_1_119

L-glutamate degradation X
1. L-Glutamate:NAD+ oxidoreductase (deaminating), EC 1.4.1.3
   H2O + NAD + L-Glutamate ⇌ H+ + NH3 + NADH + 2-Oxoglutarate  (cytosol)
   Genes: FZTC01000017_1_291 or FZTC01000019_1_119
2. L-Glutamate:NADP+ oxidoreductase (deaminating), EC 1.4.1.3, 1.4.1.4
   H2O + NADP + L-Glutamate ⇌ H+ + NH3 + NADPH + 2-Oxoglutarate  (cytosol)
   Genes: ((FZTC01000020_1_46 or FZTC01000022_1_329 or FZTC01000045_1_97) and FZTC01000045_1_96) or FZTC01000017_1_291 or FZTC01000019_1_119

ethene biosynthesis IV (engineered)
1. L-Glutamate:NAD+ oxidoreductase (deaminating), EC 1.4.1.3
   H2O + NAD + L-Glutamate ⇌ H+ + NH3 + NADH + 2-Oxoglutarate  (cytosol)
   Genes: FZTC01000017_1_291 or FZTC01000019_1_119

L-glutamate biosynthesis III
1. L-Glutamate:NADP+ oxidoreductase (deaminating), EC 1.4.1.3, 1.4.1.4
   H2O + NADP + L-Glutamate ⇌ H+ + NH3 + NADPH + 2-Oxoglutarate  (cytosol)
   Genes: ((FZTC01000020_1_46 or FZTC01000022_1_329 or FZTC01000045_1_97) and FZTC01000045_1_96) or FZTC01000017_1_291 or FZTC01000019_1_119

5-oxo-L-proline metabolism
1. 5-oxo-L-proline amidohydrolase (ATP-hydrolysing), EC 3.5.2.9
   2 H2O + ATP + 5-Oxoproline → Phosphate + H+ + ADP + L-Glutamate  (cytosol)
   Genes: FZTC01000015_1_654 or FZTC01000015_1_655 or FZTC01000015_1_656
2. L-Glutaminyl-peptide gamma-gluramyltransferase (cyclizing), EC 2.3.2.5
   H+ + L-Glutaminyl-peptide → NH3 + 5-Oxoprolyl-peptide  (cytosol)

L-alanine biosynthesis II
1. L-Alanine:2-oxoglutarate aminotransferase, EC 2.6.1.2
   2-Oxoglutarate + L-Alanine ⇌ Pyruvate + L-Glutamate  (cytosol)
   Genes: FZTC01000022_1_208 or FZTC01000022_1_265

PWY-8189
1. L-Alanine:2-oxoglutarate aminotransferase, EC 2.6.1.2
   2-Oxoglutarate + L-Alanine ⇌ Pyruvate + L-Glutamate  (cytosol)
   Genes: FZTC01000022_1_208 or FZTC01000022_1_265
2. pyruvate ferredoxin oxidoreductase, EC 1.2.7.1
   H+ + CO2 + Acetyl-CoA + 2 Reducedferredoxin ⇌ Pyruvate + CoA + 2 Oxidizedferredoxin  (cytosol)

L-glutamate degradation VI (to pyruvate)
1. L-threo-3-Methylaspartate carboxy-aminomethylmutase, EC 5.4.99.1
   L-threo-3-Methylaspartate ⇌ L-Glutamate  (cytosol)
   Genes: FZTC01000015_1_679 and FZTC01000015_1_681
2. L-threo-3-Methylaspartate ammonia-lyase, EC 4.3.1.2
   L-threo-3-Methylaspartate ⇌ NH3 + Mesaconate  (cytosol)
   Genes: FZTC01000015_1_678

trans-4-hydroxy-L-proline degradation II
1. 2,5-dioxopentanoate:NADP+ 5-oxidoreductase, EC 1.2.1.3
   H2O + NADP + 2,5-Dioxopentanoate ⇌ 2 H+ + NADPH + 2-Oxoglutarate  (cytosol)
   Genes: FZTC01000010_1_132 or FZTC01000010_1_88 or FZTC01000012_1_65 or FZTC01000014_1_61 or FZTC01000014_1_76 or FZTC01000015_1_42 or FZTC01000015_1_516 or FZTC01000017_1_115 or FZTC01000019_1_121 or FZTC01000019_1_164 or FZTC01000019_1_171 or FZTC01000019_1_464 or FZTC01000019_1_53 or FZTC01000019_1_787

L-arabinose degradation III
1. 2,5-dioxopentanoate:NADP+ 5-oxidoreductase, EC 1.2.1.3
   H2O + NADP + 2,5-Dioxopentanoate ⇌ 2 H+ + NADPH + 2-Oxoglutarate  (cytosol)
   Genes: FZTC01000010_1_132 or FZTC01000010_1_88 or FZTC01000012_1_65 or FZTC01000014_1_61 or FZTC01000014_1_76 or FZTC01000015_1_42 or FZTC01000015_1_516 or FZTC01000017_1_115 or FZTC01000019_1_121 or FZTC01000019_1_164 or FZTC01000019_1_171 or FZTC01000019_1_464 or FZTC01000019_1_53 or FZTC01000019_1_787
2. L-Arabinonate hydro-lyase, EC 4.2.1.25
   L-Arabinonate → H2O + 2-Dehydro-3-deoxy-L-pentonate  (cytosol)
   Genes: FZTC01000007_1_7

D-galacturonate degradation II
1. 5-Dehydro-4-deoxy-D-glucarate hydro-lyase (decarboxylating), EC 4.2.1.41
   H+ + 5-Dehydro-4-deoxy-D-glucarate → H2O + CO2 + 2,5-Dioxopentanoate  (cytosol)
2. 2,5-dioxopentanoate:NADP+ 5-oxidoreductase, EC 1.2.1.3
   H2O + NADP + 2,5-Dioxopentanoate ⇌ 2 H+ + NADPH + 2-Oxoglutarate  (cytosol)
   Genes: FZTC01000010_1_132 or FZTC01000010_1_88 or FZTC01000012_1_65 or FZTC01000014_1_61 or FZTC01000014_1_76 or FZTC01000015_1_42 or FZTC01000015_1_516 or FZTC01000017_1_115 or FZTC01000019_1_121 or FZTC01000019_1_164 or FZTC01000019_1_171 or FZTC01000019_1_464 or FZTC01000019_1_53 or FZTC01000019_1_787

D-glucuronate degradation II
1. 5-Dehydro-4-deoxy-D-glucarate hydro-lyase (decarboxylating), EC 4.2.1.41
   H+ + 5-Dehydro-4-deoxy-D-glucarate → H2O + CO2 + 2,5-Dioxopentanoate  (cytosol)
2. 2,5-dioxopentanoate:NADP+ 5-oxidoreductase, EC 1.2.1.3
   H2O + NADP + 2,5-Dioxopentanoate ⇌ 2 H+ + NADPH + 2-Oxoglutarate  (cytosol)
   Genes: FZTC01000010_1_132 or FZTC01000010_1_88 or FZTC01000012_1_65 or FZTC01000014_1_61 or FZTC01000014_1_76 or FZTC01000015_1_42 or FZTC01000015_1_516 or FZTC01000017_1_115 or FZTC01000019_1_121 or FZTC01000019_1_164 or FZTC01000019_1_171 or FZTC01000019_1_464 or FZTC01000019_1_53 or FZTC01000019_1_787

L-lyxonate degradation
1. 2,5-dioxopentanoate:NADP+ 5-oxidoreductase, EC 1.2.1.3
   H2O + NADP + 2,5-Dioxopentanoate ⇌ 2 H+ + NADPH + 2-Oxoglutarate  (cytosol)
   Genes: FZTC01000010_1_132 or FZTC01000010_1_88 or FZTC01000012_1_65 or FZTC01000014_1_61 or FZTC01000014_1_76 or FZTC01000015_1_42 or FZTC01000015_1_516 or FZTC01000017_1_115 or FZTC01000019_1_121 or FZTC01000019_1_164 or FZTC01000019_1_171 or FZTC01000019_1_464 or FZTC01000019_1_53 or FZTC01000019_1_787

D-xylose degradation V
1. 2,5-dioxopentanoate:NADP+ 5-oxidoreductase, EC 1.2.1.3
   H2O + NADP + 2,5-Dioxopentanoate ⇌ 2 H+ + NADPH + 2-Oxoglutarate  (cytosol)
   Genes: FZTC01000010_1_132 or FZTC01000010_1_88 or FZTC01000012_1_65 or FZTC01000014_1_61 or FZTC01000014_1_76 or FZTC01000015_1_42 or FZTC01000015_1_516 or FZTC01000017_1_115 or FZTC01000019_1_121 or FZTC01000019_1_164 or FZTC01000019_1_171 or FZTC01000019_1_464 or FZTC01000019_1_53 or FZTC01000019_1_787

FeMo cofactor biosynthesis
1. acetyl-CoA:2-oxoglutarate C-acetyltransferase (thioester-hydrolysing, carboxymethyl forming), EC 2.3.3.14
   H+ + CoA + Homocitrate ⇌ H2O + 2-Oxoglutarate + Acetyl-CoA  (cytosol)
   Genes: FZTC01000021_1_40

oxalate degradation IV
1. oxalate:oxygen oxidoreductase, EC 1.2.3.4
   2 H+ + O2 + Oxalate → 2 CO2 + H2O2  (cytosol)
   Genes: FZTC01000003_1_75 or FZTC01000014_1_159 or FZTC01000019_1_698 or FZTC01000020_1_11 or FZTC01000020_1_12 or FZTC01000022_1_385 or FZTC01000052_1_32

UDP-alpha-D-glucuronate biosynthesis (from UDP-glucose)
1. UDP-glucose:NAD+ 6-oxidoreductase, EC 1.1.1.22
   H2O + 2 NAD + UDP-glucose ⇌ 3 H+ + 2 NADH + UDPglucuronate  (cytosol)
   Genes: FZTC01000021_1_68

teichuronic acid biosynthesis (B. subtilis 168)
1. UDP-glucose:NAD+ 6-oxidoreductase, EC 1.1.1.22
   H2O + 2 NAD + UDP-glucose ⇌ 3 H+ + 2 NADH + UDPglucuronate  (cytosol)
   Genes: FZTC01000021_1_68
2. UDP-N-acetyl-D-glucosamine 4-epimerase, EC 5.1.3.2
   UDP-N-acetylglucosamine ⇌ UDP-N-acetyl-D-galactosamine  (cytosol)
   Genes: FZTC01000015_1_702

glycine degradation (Stickland reaction)
1. ATP:acetate phosphotransferase, EC 2.7.2.1
   ATP + Acetate ⇌ ADP + Acetylphosphate  (cytosol)
   Genes: FZTC01000020_1_153 or FZTC01000022_1_214 or FZTC01000022_1_322 or FZTC01000022_1_323 or FZTC01000023_1_41
2. ATP:propanoate phosphotransferase, EC 2.7.2.15, 2.7.2.1
   ATP + Propionate ⇌ ADP + Propionyl phosphate  (cytosol)
   Genes: FZTC01000020_1_153 or FZTC01000022_1_214 or FZTC01000022_1_322 or FZTC01000022_1_323 or FZTC01000023_1_41

phosphonoacetate degradation
1. Phosphonoacetate phosphonohydrolase, EC 3.11.1.2
   H2O + Fosfonet → Phosphate + Acetate  (cytosol)
   Genes: FZTC01000009_1_116

glycine biosynthesis III
1. L-Alanine:glyoxylate aminotransferase, EC 2.6.1.44
   Glyoxalate + L-Alanine → Pyruvate + Glycine  (cytosol)
   Genes: FZTC01000015_1_513 or FZTC01000015_1_728 or FZTC01000017_1_302 or FZTC01000017_1_94 or FZTC01000019_1_286 or FZTC01000021_1_39 or FZTC01000022_1_389 or FZTC01000034_1_163 or FZTC01000034_1_237 or FZTC01000052_1_25 or FZTC01000052_1_95

CMP-N-acetylneuraminate biosynthesis II (bacteria)
1. UDP-N-acetyl-D-glucosamine 2-epimerase, EC 5.1.3.14
   H2O + UDP-N-acetylglucosamine → UDP + N-Acetyl-D-mannosamine  (cytosol)
   Genes: FZTC01000007_1_31

UDP-N-acetyl-D-galactosamine biosynthesis I
1. UDP-N-acetyl-D-glucosamine 4-epimerase, EC 5.1.3.2
   UDP-N-acetylglucosamine ⇌ UDP-N-acetyl-D-galactosamine  (cytosol)
   Genes: FZTC01000015_1_702

desferrioxamine E biosynthesis
1. L-lysine carboxy-lyase (cadaverine-forming), EC 4.1.1.18
   H+ + L-Lysine → CO2 + Cadaverine  (cytosol)
   Genes: FZTC01000014_1_352 or FZTC01000015_1_429 or FZTC01000019_1_285 or FZTC01000034_1_119

desferrioxamine B biosynthesis
1. L-lysine carboxy-lyase (cadaverine-forming), EC 4.1.1.18
   H+ + L-Lysine → CO2 + Cadaverine  (cytosol)
   Genes: FZTC01000014_1_352 or FZTC01000015_1_429 or FZTC01000019_1_285 or FZTC01000034_1_119

bisucaberin biosynthesis
1. L-lysine carboxy-lyase (cadaverine-forming), EC 4.1.1.18
   H+ + L-Lysine → CO2 + Cadaverine  (cytosol)
   Genes: FZTC01000014_1_352 or FZTC01000015_1_429 or FZTC01000019_1_285 or FZTC01000034_1_119

PWY0-1601
1. L-lysine carboxy-lyase (cadaverine-forming), EC 4.1.1.18
   H+ + L-Lysine → CO2 + Cadaverine  (cytosol)
   Genes: FZTC01000014_1_352 or FZTC01000015_1_429 or FZTC01000019_1_285 or FZTC01000034_1_119

oxalate degradation III
1. Glyoxylate:NADP+ oxidoreductase (CoA-oxalylating), EC 1.2.1.17
   Glyoxalate + NADP + CoA ⇌ NADPH + Oxalyl-CoA  (cytosol)
   Genes: FZTC01000017_1_304
2. Formate:NAD+ oxidoreductase, EC 1.17.1.9
   NAD + Formate → CO2 + NADH  (cytosol)
   Genes: FZTC01000006_1_1 or FZTC01000019_1_227 or FZTC01000022_1_1

spermidine biosynthesis II
1. ATP:L-aspartate 4-phosphotransferase, EC 2.7.2.4
   ATP + L-Aspartate ⇌ ADP + 4-Phospho-L-aspartate  (cytosol)
   Genes: FZTC01000006_1_72 or FZTC01000009_1_29 or FZTC01000014_1_148
2. L-Aspartate-4-semialdehyde:NADP+ oxidoreductase (phosphorylating), EC 1.2.1.11
   Phosphate + NADP + L-Aspartate4-semialdehyde ⇌ H+ + NADPH + 4-Phospho-L-aspartate  (cytosol)
   Genes: FZTC01000022_1_244 or FZTC01000052_1_66

PWY-6559-2
1. ATP:L-aspartate 4-phosphotransferase, EC 2.7.2.4
   ATP + L-Aspartate ⇌ ADP + 4-Phospho-L-aspartate  (cytosol)
   Genes: FZTC01000006_1_72 or FZTC01000009_1_29 or FZTC01000014_1_148
2. L-Aspartate-4-semialdehyde:NADP+ oxidoreductase (phosphorylating), EC 1.2.1.11
   Phosphate + NADP + L-Aspartate4-semialdehyde ⇌ H+ + NADPH + 4-Phospho-L-aspartate  (cytosol)
   Genes: FZTC01000022_1_244 or FZTC01000052_1_66

grixazone biosynthesis
1. ATP:L-aspartate 4-phosphotransferase, EC 2.7.2.4
   ATP + L-Aspartate ⇌ ADP + 4-Phospho-L-aspartate  (cytosol)
   Genes: FZTC01000006_1_72 or FZTC01000009_1_29 or FZTC01000014_1_148
2. L-Aspartate-4-semialdehyde:NADP+ oxidoreductase (phosphorylating), EC 1.2.1.11
   Phosphate + NADP + L-Aspartate4-semialdehyde ⇌ H+ + NADPH + 4-Phospho-L-aspartate  (cytosol)
   Genes: FZTC01000022_1_244 or FZTC01000052_1_66

L-methionine biosynthesis IV
1. ATP:L-aspartate 4-phosphotransferase, EC 2.7.2.4
   ATP + L-Aspartate ⇌ ADP + 4-Phospho-L-aspartate  (cytosol)
   Genes: FZTC01000006_1_72 or FZTC01000009_1_29 or FZTC01000014_1_148
2. L-Aspartate-4-semialdehyde:NADP+ oxidoreductase (phosphorylating), EC 1.2.1.11
   Phosphate + NADP + L-Aspartate4-semialdehyde ⇌ H+ + NADPH + 4-Phospho-L-aspartate  (cytosol)
   Genes: FZTC01000022_1_244 or FZTC01000052_1_66

cremeomycin biosynthesis
1. ATP:L-aspartate 4-phosphotransferase, EC 2.7.2.4
   ATP + L-Aspartate ⇌ ADP + 4-Phospho-L-aspartate  (cytosol)
   Genes: FZTC01000006_1_72 or FZTC01000009_1_29 or FZTC01000014_1_148
2. L-Aspartate-4-semialdehyde:NADP+ oxidoreductase (phosphorylating), EC 1.2.1.11
   Phosphate + NADP + L-Aspartate4-semialdehyde ⇌ H+ + NADPH + 4-Phospho-L-aspartate  (cytosol)
   Genes: FZTC01000022_1_244 or FZTC01000052_1_66

L-asparagine biosynthesis I
1. L-Aspartate:ammonia ligase (AMP-forming), EC 6.3.5.4
   NH3 + ATP + L-Aspartate → PPi + 2 H+ + AMP + L-Asparagine  (cytosol)
   Genes: FZTC01000003_1_87 or FZTC01000015_1_617
2. L-aspartate:L-glutamine amido-ligase (AMP-forming), EC 6.3.5.4
   H2O + ATP + L-Glutamine + L-Aspartate → PPi + 2 H+ + AMP + L-Glutamate + L-Asparagine  (cytosol)
   Genes: FZTC01000015_1_617

L-asparagine biosynthesis II
1. L-Aspartate:ammonia ligase (AMP-forming), EC 6.3.5.4
   NH3 + ATP + L-Aspartate → PPi + 2 H+ + AMP + L-Asparagine  (cytosol)
   Genes: FZTC01000003_1_87 or FZTC01000015_1_617

PWY-8402
1. L-Asparagine amidohydrolase, EC 3.5.1.38, 3.5.1.1
   H2O + L-Asparagine → NH3 + L-Aspartate  (cytosol)
   Genes: FZTC01000021_1_56 or FZTC01000017_1_285

beta-alanine biosynthesis III
1. L-aspartate 1-carboxy-lyase (beta-alanine-forming), EC 4.1.1.11
   H+ + L-Aspartate → CO2 + beta-Alanine  (cytosol)
   Genes: FZTC01000014_1_290

L-glutamate degradation IX (via 4-aminobutanoate)
1. L-aspartate 1-carboxy-lyase (beta-alanine-forming), EC 4.1.1.11
   H+ + L-Aspartate → CO2 + beta-Alanine  (cytosol)
   Genes: FZTC01000014_1_290
2. 3-Sulfo-L-alanine carboxy-lyase (taurine-forming), EC 4.1.1.29
   H+ + L-Cysteate → CO2 + Taurine  (cytosol)
   Genes: FZTC01000053_1_75

PWY-8419
1. L-Aspartate ammonia-lyase, EC 4.3.1.1
   L-Aspartate → NH3 + Fumarate  (cytosol)
   Genes: FZTC01000021_1_56 or FZTC01000009_1_132 or FZTC01000017_1_285 or FZTC01000019_1_600

glutathione biosynthesis
1. L-Glutamate:L-cysteine gamma-ligase (ADP-forming), EC 6.3.2.2
   ATP + L-Glutamate + L-Cysteine → Phosphate + H+ + ADP + gamma-Glutamylcysteine  (cytosol)
   Genes: FZTC01000012_1_91 or FZTC01000015_1_496
2. gamma-L-Glutamyl-L-cysteine:glycine ligase (ADP-forming), EC 6.3.2.3
   ATP + Glycine + gamma-Glutamylcysteine → Phosphate + H+ + ADP + GSH  (cytosol)
   Genes: FZTC01000034_1_99

ophthalmate biosynthesis
1. L-Glutamate:L-cysteine gamma-ligase (ADP-forming), EC 6.3.2.2
   ATP + L-Glutamate + L-Cysteine → Phosphate + H+ + ADP + gamma-Glutamylcysteine  (cytosol)
   Genes: FZTC01000012_1_91 or FZTC01000015_1_496
2. gamma-L-Glutamyl-L-cysteine:glycine ligase (ADP-forming), EC 6.3.2.3
   ATP + Glycine + gamma-Glutamylcysteine → Phosphate + H+ + ADP + GSH  (cytosol)
   Genes: FZTC01000034_1_99

arginomycin biosynthesis
1. Cytidine-5'-monophosphate phosphoribohydrolase, EC 3.2.2.10
   H2O + CMP ⇌ ribose-5-phosphate + Cytosine  (cytosol)
   Genes: FZTC01000012_1_234
2. Cytidine-5'-monophosphate phosphoribohydrolase, EC 3.2.2.10
   H2O + CMP ⇌ Cytosine + alpha-D-Ribose 5-phosphate  (cytosol)
   Genes: FZTC01000012_1_234

blasticidin S biosynthesis
1. Cytidine-5'-monophosphate phosphoribohydrolase, EC 3.2.2.10
   H2O + CMP ⇌ ribose-5-phosphate + Cytosine  (cytosol)
   Genes: FZTC01000012_1_234
2. Cytidine-5'-monophosphate phosphoribohydrolase, EC 3.2.2.10
   H2O + CMP ⇌ Cytosine + alpha-D-Ribose 5-phosphate  (cytosol)
   Genes: FZTC01000012_1_234

formate oxidation to CO2
1. Formate:NAD+ oxidoreductase, EC 1.17.1.9
   NAD + Formate → CO2 + NADH  (cytosol)
   Genes: FZTC01000006_1_1 or FZTC01000019_1_227 or FZTC01000022_1_1

oxalate degradation VI
1. Formate:NAD+ oxidoreductase, EC 1.17.1.9
   NAD + Formate → CO2 + NADH  (cytosol)
   Genes: FZTC01000006_1_1 or FZTC01000019_1_227 or FZTC01000022_1_1

dissimilatory sulfate reduction I (to hydrogen sufide))
1. ATP:sulfate adenylyltransferase, EC 2.7.7.4
   ATP + Sulfate ⇌ PPi + APS  (cytosol)
   Genes: FZTC01000012_1_200 and FZTC01000012_1_201
2. ATP:selenate adenylyltransferase, EC 2.7.7.4
   ATP + Selenate → PPi + H+ + Adenylylselenate  (cytosol)
   Genes: FZTC01000012_1_200 and FZTC01000012_1_201

sulfite oxidation III
1. ATP:sulfate adenylyltransferase, EC 2.7.7.4
   ATP + Sulfate ⇌ PPi + APS  (cytosol)
   Genes: FZTC01000012_1_200 and FZTC01000012_1_201
2. ATP:selenate adenylyltransferase, EC 2.7.7.4
   ATP + Selenate → PPi + H+ + Adenylylselenate  (cytosol)
   Genes: FZTC01000012_1_200 and FZTC01000012_1_201

selenate reduction
1. ATP:sulfate adenylyltransferase, EC 2.7.7.4
   ATP + Sulfate ⇌ PPi + APS  (cytosol)
   Genes: FZTC01000012_1_200 and FZTC01000012_1_201
2. ATP:selenate adenylyltransferase, EC 2.7.7.4
   ATP + Selenate → PPi + H+ + Adenylylselenate  (cytosol)
   Genes: FZTC01000012_1_200 and FZTC01000012_1_201

roseoflavin biosynthesis
1. ATP:riboflavin 5'-phosphotransferase, EC 2.7.1.26
   Riboflavin + ATP → H+ + ADP + FMN  (cytosol)
   Genes: FZTC01000014_1_164

PWY4
1. L-Arginine iminohydrolase, EC 3.5.3.6
   H2O + L-Arginine → NH3 + Citrulline  (cytosol)

L-arginine degradation IV (arginine decarboxylase/agmatine deiminase pathway)
1. L-arginine carboxy-lyase (agmatine-forming), EC 4.1.1.19
   H+ + L-Arginine → CO2 + Agmatine  (cytosol)
   Genes: FZTC01000014_1_352 or FZTC01000015_1_429 or FZTC01000034_1_119 or FZTC01000034_1_93

putrescine biosynthesis I
1. L-arginine carboxy-lyase (agmatine-forming), EC 4.1.1.19
   H+ + L-Arginine → CO2 + Agmatine  (cytosol)
   Genes: FZTC01000014_1_352 or FZTC01000015_1_429 or FZTC01000034_1_119 or FZTC01000034_1_93
2. Agmatine amidinohydrolase, EC 3.5.3.11
   H2O + Agmatine → Urea + Putrescine  (cytosol)
   Genes: FZTC01000012_1_46 or FZTC01000012_1_54 or FZTC01000034_1_92

putrescine biosynthesis II
1. L-arginine carboxy-lyase (agmatine-forming), EC 4.1.1.19
   H+ + L-Arginine → CO2 + Agmatine  (cytosol)
   Genes: FZTC01000014_1_352 or FZTC01000015_1_429 or FZTC01000034_1_119 or FZTC01000034_1_93

arginine dependent acid resistance
1. L-arginine carboxy-lyase (agmatine-forming), EC 4.1.1.19
   H+ + L-Arginine → CO2 + Agmatine  (cytosol)
   Genes: FZTC01000014_1_352 or FZTC01000015_1_429 or FZTC01000034_1_119 or FZTC01000034_1_93